One subsystem of SRR9274607.asm1 (Gibbons-Lab/2021_microbiome_course_data), a genome-scale metabolic model of an organism or community that the file does not name: 30 reactions and 47 genes.
The model file names no subsystems; reactions are grouped by the subsystem or pathway that their identifiers have in BiGG, VMH, KEGG or MetaCyc, so a group may be only a fragment of its pathway.

1. Alcohol dehydrogenase (ethanol, NADP), EC 1.1.1.1, 1.1.1.184, 1.1.1.2, 1.1.1.21, 1.1.1.71
   Ethanol + Nicotinamide adenine dinucleotide phosphate ⇌ Acetaldehyde + H+ + Nicotinamide adenine dinucleotide phosphate - reduced  (cytosol)
   Genes: k141_594_5

2. Enolase, EC 4.2.1.11
   D-Glycerate 2-phosphate ⇌ H2O + Phosphoenolpyruvate  (cytosol)
   Genes: k141_880_2

3. Pyruvate kinase, EC 2.7.1.40
   ADP + H+ + Phosphoenolpyruvate → ATP + Pyruvate  (cytosol)
   Genes: k141_1743_155 or k141_864_66

4. L-lactate dehydrogenase, EC 1.1.1.27
   L-Lactate + Nicotinamide adenine dinucleotide ⇌ H+ + Nicotinamide adenine dinucleotide - reduced + Pyruvate  (cytosol)
   Genes: k141_1861_38

5. Pyruvate dehydrogenase, EC 1.2.1.51, 1.2.4.1, 1.8.1.4, 2.3.1.12
   Coenzyme A + Nicotinamide adenine dinucleotide + Pyruvate → Acetyl-CoA + CO2 + Nicotinamide adenine dinucleotide - reduced  (cytosol)
   Genes: k141_1319_124 or k141_564_11 or (k141_1319_123 and k141_564_11) or (k141_1319_124 and k141_564_11) or (k141_1150_3 and k141_1319_123 and k141_1319_124) or (k141_1319_123 and k141_1319_124 and k141_1319_126) or (k141_1319_123 and k141_1319_124 and k141_564_11)

6. Pyruvate-ferredoxin oxidoreductase, EC 1.2.7.1, 1.2.7.11
   Coenzyme A + 2 Oxidized ferredoxin + Pyruvate → Acetyl-CoA + CO2 + 2 Reduced ferredoxin + H+  (cytosol)
   Genes: k141_30_56 or (k141_1319_110 and k141_1319_112 and k141_1319_113 and k141_30_56)

7. Glucose-1-phosphatase, EC 3.1.3.10
   D-Glucose 1-phosphate + H2O → D-Glucose + Phosphate  (cytosol)
   Genes: k141_864_58

8. Aldose 1-epimerase (glucose)
   D-Glucose (glc__bD_c) ⇌ D-Glucose (glc__D_c)  (cytosol)
   Genes: k141_39_2

9. GalMr_2
   Alpha D-glucose ⇌ D-Glucose  (cytosol)
   Genes: k141_30_42

10. Hexokinase (D-glucose:ATP), EC 2.7.1.1, 2.7.1.2
   ATP + D-Glucose → ADP + D-Glucose 6-phosphate + H+  (cytosol)
   Genes: k141_1252_2 or k141_2188_26 or k141_2203_14

11. Glucose-6-phosphate phosphatase, EC 3.1.3.58, 3.1.3.9
   D-Glucose 6-phosphate + H2O → D-Glucose + Phosphate  (cytosol)
   Genes: k141_614_120

12. Glucose-6-phosphate isomerase, EC 5.3.1.9
   D-Glucose 6-phosphate ⇌ D-Fructose 6-phosphate  (cytosol)
   Genes: k141_844_172

13. Fructose 6-phosphate aldolase, EC 4.1.2
   D-Fructose 6-phosphate ⇌ Dihydroxyacetone + Glyceraldehyde 3-phosphate  (cytosol)
   Genes: k141_1916_10

14. Fructose-bisphosphate aldolase, EC 4.1.2.13
   D-Fructose 1,6-bisphosphate ⇌ Dihydroxyacetone phosphate + Glyceraldehyde 3-phosphate  (cytosol)
   Genes: k141_1866_36 or k141_907_15

15. Triose-phosphate isomerase, EC 5.3.1.1
   Dihydroxyacetone phosphate ⇌ Glyceraldehyde 3-phosphate  (cytosol)
   Genes: k141_1861_60 or k141_1866_56

16. Glyceraldehyde-3-phosphate dehydrogenase, EC 1.2.1.12, 1.2.1.59
   Glyceraldehyde 3-phosphate + Nicotinamide adenine dinucleotide + Phosphate ⇌ 3-Phospho-D-glyceroyl phosphate + H+ + Nicotinamide adenine dinucleotide - reduced  (cytosol)
   Genes: k141_2055_11

17. Phosphoglycerate kinase, EC 2.7.2.3
   3-Phospho-D-glycerate + ATP ⇌ 3-Phospho-D-glyceroyl phosphate + ADP  (cytosol)
   Genes: k141_1866_56

18. Glucose 6 phosphate isomerase, EC 5.3.1.9
   Beta D glucose 6 phosphate ⇌ D-Fructose 6-phosphate  (cytosol)
   Genes: k141_844_172

19. Phosphofructokinase, EC 2.7.1.11
   ATP + D-Fructose 6-phosphate → ADP + D-Fructose 1,6-bisphosphate + H+  (cytosol)
   Genes: k141_1319_128 or k141_844_76 or k141_864_64 or k141_907_19 or (k141_844_76 and k141_907_19)

20. Fructose-bisphosphatase, EC 3.1.3.11
   D-Fructose 1,6-bisphosphate + H2O → D-Fructose 6-phosphate + Phosphate  (cytosol)
   Genes: k141_1103_8 or k141_1669_107 or k141_864_58

21. Glucose-6-phosphateisomerase,glycosome
   Alpha-D-glucose 6 phosphate ⇌ D-Fructose 6-phosphate  (cytosol)
   Genes: k141_844_172

22. Glucose-1-phosphatase, EC 3.1.3.10
   D-Glucose 1-phosphate + H2O → D-Glucose + Phosphate  (periplasm)
   Genes: k141_566_9

23. Glycine-cleavage complex, EC 1.8.1.4
   Dihydrolipolprotein H2S2X + Nicotinamide adenine dinucleotide → H+ + Lipoylprotein S2X + Nicotinamide adenine dinucleotide - reduced  (cytosol)
   Genes: k141_1150_3 or k141_564_11 or (k141_1319_126 and k141_564_11) or (k141_1342_26 and k141_2188_45 and k141_564_11)

24. Glucose-1-phosphate adenylyltransferase, EC 2.7.7.27
   ATP + D-Glucose 1-phosphate + H+ → ADPglucose + Diphosphate  (cytosol)
   Genes: k141_1916_13 or k141_71_37

25. Glucokinase/hexokinase (glc-A)
   ATP + Alpha D-glucose → ADP + Alpha-D-glucose 6 phosphate + H+  (cytosol)
   Genes: k141_1252_2

26. Phosphoglucomutase, EC 5.4.2.2, 5.4.2.5
   D-Glucose 1-phosphate ⇌ Alpha-D-glucose 6 phosphate  (cytosol)
   Genes: k141_615_38

27. Phosphoenolpyruvate carboxykinase (GTP), EC 4.1.1.32
   GTP + Oxaloacetate → CO2 + GDP + Phosphoenolpyruvate  (cytosol)
   Genes: k141_2048_11

28. Phosphoglycerate mutase, EC 5.4.2.1, 5.4.2.11, 5.4.2.12
   D-Glycerate 2-phosphate ⇌ 3-Phospho-D-glycerate  (cytosol)
   Genes: k141_1339_36 or k141_1916_8 or k141_907_16 or k141_907_67

29. 1,4-alpha-glucan branching enzyme (glycogen -> bglycogen), EC 2.4.1.18
   Glycogen C6H10O5 → Branching glycogen  (cytosol)
   Genes: k141_1988_72 or k141_845_112

30. Glycogen debranching enzyme (bglycogen -> glycogen), EC 2.4.1.18
   Branching glycogen → Glycogen C6H10O5  (cytosol)
   Genes: k141_1988_72

Subsystem: Glycolysis / Gluconeogenesis